GCA_040096145.1 (dienerlab/2026_strain_course): pyruvate fermentation to (R)-acetoin II
Organism: an organism or community that the file does not name
9 reactions and 7 genes.

reaction | equation | compartment | EC | gene rule | PMID
rxn00003_c0: pyruvate:pyruvate acetaldehydetransferase (decarboxylating) | H+ + 2 Pyruvate => CO2 + ALCTT | cytosol | 2.2.1.6 | (JBBMFH010000008_1_94 or JBBMFH010000009_1_25 or JBBMFH010000011_1_72 or JBBMFH010000024_1_48 or JBBMFH010000042_1_15) and JBBMFH010000011_1_73 | -
rxn02113_c0: 2-Acetolactate carboxy-lyase | H+ + ALCTT => CO2 + ACTN | cytosol | 4.1.1.5 | JBBMFH010000042_1_16 | -
rxn02185_c0: 2-Acetolactate pyruvate-lyase (carboxylating) | ALCTT + TPP <=> Pyruvate + 2-Hydroxyethyl-ThPP | cytosol | 2.2.1.6 | (JBBMFH010000008_1_94 or JBBMFH010000009_1_25 or JBBMFH010000011_1_72 or JBBMFH010000024_1_48 or JBBMFH010000042_1_15) and JBBMFH010000011_1_73 | -
rxn00011_c0: pyruvate:thiamin diphosphate acetaldehydetransferase (decarboxylating) | H+ + Pyruvate + TPP => CO2 + 2-Hydroxyethyl-ThPP | cytosol | 2.2.1.6 | (JBBMFH010000008_1_94 or JBBMFH010000009_1_25 or JBBMFH010000011_1_72 or JBBMFH010000024_1_48 or JBBMFH010000042_1_15) and JBBMFH010000011_1_73 | -
rxn03194_c0: (S)-2-Aceto-2-hydroxybutanoate pyruvate-lyase (carboxylating) | 2-Hydroxyethyl-ThPP + 2-Oxobutyrate <=> TPP + 2-Aceto-2-hydroxybutanoate | cytosol | 2.2.1.6 | (JBBMFH010000008_1_94 or JBBMFH010000009_1_25 or JBBMFH010000011_1_72 or JBBMFH010000024_1_48 or JBBMFH010000042_1_15) and JBBMFH010000011_1_73 | -
rxn15491_c0: (S)-2-Acetolactate pyruvate-lyase (carboxylating) | TPP + (2S)-2-hydroxy-2-methyl-3-oxobutanoate <=> Pyruvate + 2-Hydroxyethyl-ThPP | cytosol | 2.2.1.6 | (JBBMFH010000008_1_94 or JBBMFH010000009_1_25 or JBBMFH010000011_1_72 or JBBMFH010000024_1_48 or JBBMFH010000042_1_15) and JBBMFH010000011_1_73 | -
rxn08043_c0: pyruvate:2-oxobutanoate acetaldehydetransferase (decarboxylating) | H+ + Pyruvate + 2-Oxobutyrate => CO2 + 2-Aceto-2-hydroxybutanoate | cytosol | 2.2.1.6 | (JBBMFH010000008_1_94 or JBBMFH010000009_1_25 or JBBMFH010000011_1_72 or JBBMFH010000024_1_48 or JBBMFH010000042_1_15) and JBBMFH010000011_1_73 | -
rxn15021_c0: pyruvate:pyruvate acetaldehydetransferase (decarboxylating) | H+ + 2 Pyruvate => CO2 + (2S)-2-hydroxy-2-methyl-3-oxobutanoate | cytosol | 2.2.1.6 | (JBBMFH010000008_1_94 or JBBMFH010000009_1_25 or JBBMFH010000011_1_72 or JBBMFH010000024_1_48 or JBBMFH010000042_1_15) and JBBMFH010000011_1_73 | -
rxn15383_c0: (S)-2-Hydroxy-2-methyl-3-oxobutanoate carboxy-lyase | H+ + (2S)-2-hydroxy-2-methyl-3-oxobutanoate => CO2 + (-)-acetoin | cytosol | 4.1.1.5 | JBBMFH010000042_1_16 | -